Path2Models BMID000000141020: Terpenoid backbone biosynthesis
Organism: Clostridium clariflavum (strain DSM 19732 / NBRC 101661 / EBR45)
17 reactions and 21 genes.
The model assigns no subsystems; reactions are grouped by the KEGG pathway of their KEGG reaction, so a group may be only a fragment of its pathway. Arrows are two-way because the pipeline did not curate directions.

- H(+) + pyruvate + D-glyceraldehyde 3-phosphate <=> CO(2) + 1-deoxy-D-xylulose 5-phosphate(2-) in the intracellular. 1-Deoxy-D-xylulose-5-phosphate pyruvate-lyase (carboxylating) (EC 2.2.1.7), encoded by Clocl_2058 or MetaCyc_GI2T_2055_MONOMER.
- H(+) + NADPH + 1-deoxy-D-xylulose 5-phosphate(2-) <=> 2-C-methyl-D-erythritol 4-phosphate(2-) + NADP(+) in the intracellular. 1-Deoxy-D-xylulose-5-phosphate isomeroreductase (EC 1.1.1.267), encoded by Clocl_2460 or MetaCyc_GI2T_2456_MONOMER.
- H(+) + diphosphate(3-) + 4-CDP-2-C-methyl-D-erythritol(2-) <=> H(+) + 2-C-methyl-D-erythritol 4-phosphate(2-) + CTP(3-) in the intracellular. CTP: 2-C-Methyl-D-erythritol 4-phosphate cytidylyltransferase (EC 2.7.7.60), encoded by Clocl_0568 or MetaCyc_GI2T_567_MONOMER.
- Dimethylallyl diphosphate + H2O + NADP(+) <=> H(+) + NADPH + 1-hydroxy-2-methyl-2-(E)-butenyl 4-diphosphate in the intracellular. dimethyallyl diphosphate:NADP+ oxidoreductase (EC 1.17.1.2), encoded by Clocl_1845 or MetaCyc_GI2T_1842_MONOMER.
- H(+) + 2-C-methyl-D-erythritol 2,4-cyclic diphosphate(2-) + 2 reduced ferredoxin <=> 2 oxidized ferredoxin + H2O + 1-hydroxy-2-methyl-2-(E)-butenyl 4-diphosphate in the intracellular. (E)-4-hydroxy-3-methylbut-2-en-1-yl-diphosphate:oxidized ferredoxin oxidoreductase (hydrating) (EC 1.17.7.1), encoded by Clocl_2458 or MetaCyc_GI2T_2454_MONOMER.
- Dimethylallyl diphosphate + H2O + NAD(+) <=> H(+) + NADH(2-) + 1-hydroxy-2-methyl-2-(E)-butenyl 4-diphosphate in the intracellular. R08210 (EC 1.17.1.2), encoded by Clocl_1845.
- H2O + NADP(+) + Isopentenyl diphosphate <=> H(+) + NADPH + 1-hydroxy-2-methyl-2-(E)-butenyl 4-diphosphate in the intracellular. isopentenyl-diphosphate:NAD(P)+ oxidoreductase (EC 1.17.1.2), encoded by Clocl_1845 or MetaCyc_GI2T_1842_MONOMER.
- H2O + NAD(+) + Isopentenyl diphosphate <=> H(+) + NADH(2-) + 1-hydroxy-2-methyl-2-(E)-butenyl 4-diphosphate in the intracellular. isopentenyl-diphosphate:NAD+ oxidoreductase (EC 1.17.1.2), encoded by Clocl_1845.
- H(+) + (2E,6E)-farnesal + NADPH <=> (2E,6E)-farnesol + NADP(+) in the intracellular. 2-trans,6-trans-farnesol:NADP+ 1-oxidoreductase (EC 1.1.1.216), no gene assigned.
- H(+) + 4-CDP-2-C-methyl-D-erythritol 2-phosphate + ADP <=> 4-CDP-2-C-methyl-D-erythritol(2-) + ATP in the intracellular. ATP:4-(Cytidine 5'-diphospho)-2-C-methyl-D-erythritol 2-phosphotransferase (EC 2.7.1.148), encoded by Clocl_0034 or MetaCyc_GI2T_34_MONOMER.
- 4-CDP-2-C-methyl-D-erythritol 2-phosphate <=> 2-C-methyl-D-erythritol 2,4-cyclic diphosphate(2-) + CMP in the intracellular. 2-Phospho-4-(cytidine 5'-diphospho)-2-C-methyl-D-erythritol CMP-lyase (cyclizing) (EC 4.6.1.12), encoded by Clocl_0573 or MetaCyc_GI2T_572_MONOMER.
- Dimethylallyl diphosphate <=> Isopentenyl diphosphate in the intracellular. Isopentenyl-diphosphate delta3-delta2-isomerase (EC 5.3.3.2), encoded by Clocl_0865 or MetaCyc_GI2T_863_MONOMER.
- Dimethylallyl diphosphate + Isopentenyl diphosphate <=> Geranyl diphosphate + diphosphate(3-) in the intracellular. GPPSYN-RXN (EC 2.5.1.1, 2.5.1.10, 2.5.1.29), encoded by Clocl_2061.
- Geranyl diphosphate + Isopentenyl diphosphate <=> diphosphate(3-) + Farnesyl diphosphate in the intracellular. Geranyl-diphosphate:isopentenyl-diphosphate geranyltrans-transferase (EC 2.5.1.1, 2.5.1.10, 2.5.1.29), encoded by Clocl_2061.
- Farnesyl diphosphate + 8 Isopentenyl diphosphate <=> 8 diphosphate(3-) + Undecaprenyl diphosphate in the intracellular. (2E,6E)-farnesyl-diphosphate:isopentenyl-diphosphate cistransferase (adding 8 isopentenyl units) (EC 2.5.1.31), encoded by Clocl_2462 or MetaCyc_GI2T_2458_MONOMER.
- Farnesyl diphosphate + Isopentenyl diphosphate <=> diphosphate(3-) + Geranylgeranyl diphosphate in the intracellular. trans,trans-Farnesyl-diphosphate:isopentenyl-diphosphate farnesyltranstransferase (EC 2.5.1.29), encoded by Clocl_2061 or MetaCyc_GI2T_2058_MONOMER.
- Farnesyl diphosphate + 4 Isopentenyl diphosphate <=> 4 diphosphate(3-) + all-trans-Heptaprenyl diphosphate in the intracellular. (2E,6E)-farnesyl-diphosphate:isopentenyl-diphosphate farnesyltranstransferase (adding 4 isopentenyl units) (EC 2.5.1.30), encoded by Clocl_2575.

Genes: Clocl_2058, MetaCyc_GI2T_2055_MONOMER, Clocl_2460, MetaCyc_GI2T_2456_MONOMER, Clocl_0568, MetaCyc_GI2T_567_MONOMER, Clocl_0034, MetaCyc_GI2T_34_MONOMER, Clocl_0573, MetaCyc_GI2T_572_MONOMER, Clocl_2458, MetaCyc_GI2T_2454_MONOMER, Clocl_1845, MetaCyc_GI2T_1842_MONOMER, Clocl_0865, MetaCyc_GI2T_863_MONOMER, Clocl_2061, Clocl_2462, MetaCyc_GI2T_2458_MONOMER, MetaCyc_GI2T_2058_MONOMER, Clocl_2575